AGORA2 Escherichia coli MS 21 1: Glycine, serine, alanine, and threonine metabolism
Organism: Escherichia coli MS 21 1
22 reactions and 41 genes.

reaction | equation | compartment | EC | gene rule | PMID
aspartate kinase, irreversible | L-aspartate + ATP -> 4-Phospho-L-aspartate + ADP | cytosol | - | 749527.3.2877.peg or 749527.3.3066.peg or 749527.3.3988.peg | -
aspartate-semialdehyde dehydrogenase | L-Aspartate 4-semialdehyde + NADP+ + phosphate <-> 4-Phospho-L-aspartate + H+ + NADPH | cytosol | 1.2.1.11 | 749527.3.1659_2.peg or 749527.3.2077_2.peg | -
choline dehydrogenase | Choline + NAD+ -> betaine aldehyde + H+ + NADH | cytosol | 1.1.1.-, 1.1.1.1 | (HMPREF9530_RS04990 or WP_001159081.1) or (WP_000135343.1 or HMPREF9530_RS08170 or HMPREF9530_RS10835 or HMPREF9530_RS14415 or WP_014639402.1 or HMPREF9530_RS20775 or HMPREF9530_RS13550 or HMPREF9530_RS15740 or WP_001058818.1) | -
betaine-aldehyde dehydrogenase | betaine aldehyde + H2O + NAD+ -> glycine betaine + 2 H+ + NADH | cytosol | 1.2.1.8 | HMPREF9530_RS04995 | -
betaine-aldehyde dehydrogenase | betaine aldehyde + H2O + NADP+ -> glycine betaine + 2 H+ + NADPH | cytosol | 1.2.1.8 | HMPREF9530_RS04995 | -
homoserine dehydrogenase (NADH) | L-homoserine + NAD+ <-> L-Aspartate 4-semialdehyde + H+ + NADH | cytosol | 1.1.1.3 | 749527.3.3066_1.peg or 749527.3.3988_1.peg | -
homoserine dehydrogenase (NADPH) | L-homoserine + NADP+ <-> L-Aspartate 4-semialdehyde + H+ + NADPH | cytosol | 1.1.1.3 | 749527.3.3066.peg or 749527.3.3988.peg | -
homoserine kinase | ATP + L-homoserine -> ADP + H+ + O-phosphonato-L-homoserine(2-) | cytosol | 2.7.1.39 | 749527.3.3989_6.peg | -
Threonine Synthase | H2O + O-phosphonato-L-homoserine(2-) -> phosphate + L-threonine | cytosol | 4.2.3.1 | 749527.3.3990.peg | -
Threonine aldolase | L-threonine -> Acetaldehyde + Glycine | cytosol | - | 749527.3.106.peg | -
glycine-cleavage complex | Glycine + H+ + Lipoylprotein -> S-Aminomethyldihydrolipoylprotein + CO2 | cytosol | 1.4.4.2 | HMPREF9530_RS20410 | -
glycine cleavage complex | S-Aminomethyldihydrolipoylprotein + 5,6,7,8-Tetrahydrofolate -> Dihydrolipolprotein + 5,10-Methylenetetrahydrofolate + Ammonium | cytosol | 2.1.2.10 | (HMPREF9530_RS20420 and HMPREF9530_RS20415) or (WP_001028626.1 or HMPREF9530_RS03655) | -
glycine-cleavage complex | Dihydrolipolprotein + NAD+ -> H+ + Lipoylprotein + NADH | cytosol | 1.8.1.4 | HMPREF9530_RS10570 or (HMPREF9530_RS20415 and HMPREF9530_RS20410) or (unknown gene and HMPREF9530_RS20415 and unknown gene) | -
Glycine Hydroxymethyltransferase, Reversible | L-serine + 5,6,7,8-Tetrahydrofolate <-> Glycine + H2O + 5,10-Methylenetetrahydrofolate | cytosol | 2.1.2.1 | 749527.3.660.peg | -
glycine C-acetyltransferase | Acetyl-CoA + Glycine <-> L-2-amino-3-oxobutanoic acid + CoA | cytosol | 2.3.1.29 | 749527.3.3832_4.peg | -
L-threonine dehydrogenase | NAD+ + L-threonine -> L-2-amino-3-oxobutanoic acid + H+ + NADH | cytosol | 1.1.1.103 | 749527.3.3831.peg | -
L-Threonine Deaminase | L-threonine -> 2-Oxobutanoate + Ammonium | cytosol | 4.3.1.19 | 749527.3.2763_2.peg or 749527.3.4535_3.peg | -
O-carbamoyl-L-serine ammonia-lyase (decarboxylating; pyruvate-forming) | H2O + H+ + O-Carbamoyl-L-serine <-> CO2 + 2 Ammonium + Pyruvate | cytosol | - | WP_000626404.1 | -
3-Phospho-D-glycerateNAD+ 2-oxidoreductase | 3-Phospho-D-glycerate + NAD+ <-> 3-phosphonatooxypyruvate(3-) + H+ + NADH | cytosol | 1.1.1.95 | 749527.3.1190.peg or 749527.3.1191.peg or 749527.3.3503.peg | -
Phosphoserine Transaminase | 3-phosphonatooxypyruvate(3-) + L-glutamate -> 2-Oxoglutarate + O-Phospho-L-serine | cytosol | 2.6.1.52 | 749527.3.2412_2.peg | -
Phosphoserine Phosphatase (L-Serine) | H2O + O-Phospho-L-serine -> phosphate + L-serine | cytosol | 3.1.3.3 | 749527.3.3969_4.peg | -
d_Serine deaminase | D-serine -> Ammonium + Pyruvate | cytosol | 4.3.1.18 | WP_000426439.1 or HMPREF9530_RS16695 | -

Genes: 749527.3.1659_2.peg, 749527.3.2077_2.peg, 749527.3.2877.peg, 749527.3.3066.peg, 749527.3.3988.peg, HMPREF9530_RS04995, HMPREF9530_RS04990, WP_001159081.1, WP_000135343.1, HMPREF9530_RS08170, HMPREF9530_RS10835, HMPREF9530_RS14415, WP_014639402.1, HMPREF9530_RS20775, HMPREF9530_RS13550, HMPREF9530_RS15740, WP_001058818.1, HMPREF9530_RS20410, HMPREF9530_RS20420, HMPREF9530_RS20415, WP_001028626.1, HMPREF9530_RS03655, HMPREF9530_RS10570, 749527.3.660.peg, 749527.3.3832_4.peg, 749527.3.3066_1.peg, 749527.3.3988_1.peg, 749527.3.3989_6.peg, WP_000626404.1, 749527.3.1190.peg, 749527.3.1191.peg, 749527.3.3503.peg, 749527.3.2412_2.peg, 749527.3.3969_4.peg, WP_000426439.1, HMPREF9530_RS16695, 749527.3.106.peg, 749527.3.3831.peg, 749527.3.2763_2.peg, 749527.3.4535_3.peg, 749527.3.3990.peg